Flavonoid, isoflavonoid, and polyphenol metabolism in Bacillus cereus VD196
Subsystem of AGORA2 Bacillus cereus VD196, a genome-scale metabolic model of Bacillus cereus VD196, version 2.01. It holds 40 reactions and 28 genes.

1. S-Adenosyl-L-methionine:Anhalonidine O-methyltransferase
   Anhalonidine + S-Adenosyl-L-methionine ⇌ S-Adenosyl-L-homocysteine + Anhalonine + proton  (cytosol)
   Genes: WP_000444383.1 or IKE_RS00980

2. S-adenosyl-L-methionine:aklanonate O-methyltransferase
   Aklanonic acid + S-Adenosyl-L-methionine ⇌ S-Adenosyl-L-homocysteine + Aklanonic acid methyl ester  (cytosol)
   Genes: IKE_RS00980 or WP_000444383.1

3. S-Adenosyl-L-methionine:zymosterol C-methyltransferase
   S-Adenosyl-L-methionine + zymosterol ⇌ S-Adenosyl-L-homocysteine + Fecosterol + proton  (cytosol)
   Genes: IKE_RS05860 or WP_000679609.1

4. S-Adenosyl-L-methionine: Cycloartenol Methyltransferase
   S-Adenosyl-L-methionine + Cycloartenol ⇌ 24-Methylenecycloartanol + S-Adenosyl-L-homocysteine + proton  (cytosol)
   Genes: WP_000679609.1 or IKE_RS05860

5. S-Adenosyl-L-methionine:D-cathine N-methyltransferase
   S-Adenosyl-L-methionine + Cathine ⇌ S-Adenosyl-L-homocysteine + proton + (+)-Pseudoephedrine  (cytosol)
   Genes: WP_000444383.1 or IKE_RS00980

6. S-adenosyl-L-methionine:4-demethylpremithramycinone O-methyltransferase
   4-Demethylpremithramycinone + S-Adenosyl-L-methionine ⇌ S-Adenosyl-L-homocysteine + proton + Premithramycinone  (cytosol)
   Genes: WP_000444383.1 or IKE_RS00980

7. S-adenosyl-L-methionine:demethylspheroidene O-methyltransferase
   S-Adenosyl-L-methionine + Hydroxyspirilloxanthin ⇌ S-Adenosyl-L-homocysteine + proton + Spirilloxanthin  (cytosol)
   Genes: WP_000444383.1 or IKE_RS00980

8. S-adenosyl-L-methionine:demethylspheroidene O-methyltransferase
   3,4-Dehydrorhodopin + S-Adenosyl-L-methionine ⇌ S-Adenosyl-L-homocysteine + Anhydrorhodovibrin + proton  (cytosol)
   Genes: WP_000444383.1 or IKE_RS00980

9. S-adenosyl-L-methionine:demethylspheroidene O-methyltransferase
   S-Adenosyl-L-methionine + Demethylspheroidene ⇌ S-Adenosyl-L-homocysteine + proton + Spheroidene  (cytosol)
   Genes: WP_000444383.1 or IKE_RS00980

10. S-adenosyl-L-methionine:demethylspheroidene O-methyltransferase
   3,4-Dihydrorhodovibrin + S-Adenosyl-L-methionine ⇌ S-Adenosyl-L-homocysteine + proton + 3,4,3,4-Tetrahydrospirilloxanthin  (cytosol)
   Genes: WP_000444383.1 or IKE_RS00980

11. S-adenosyl-L-methionine:demethylspheroidene O-methyltransferase
   S-Adenosyl-L-methionine + Rhodopin ⇌ 3,4-Dihydroanhydrorhodovibrin + S-Adenosyl-L-homocysteine + proton  (cytosol)
   Genes: IKE_RS00980 or WP_000444383.1

12. S-Adenosyl-L-methionine: Floramultine O-methyltransferase
   S-Adenosyl-L-methionine + Floramultine ⇌ S-Adenosyl-L-homocysteine + proton + Kreysigine  (cytosol)
   Genes: WP_000444383.1 or IKE_RS00980

13. S-Adenosyl-L-methionine: 2-Hexaprenyl-6-methoxy-1,4-benzoquinone methyltransferase
   2-Hexaprenyl-6-methoxy-1,4-benzoquinone + S-Adenosyl-L-methionine ⇌ 2-Hexaprenyl-3-methyl-6-methoxy-1,4-benzoquinone + S-Adenosyl-L-homocysteine + proton  (cytosol)
   Genes: IKE_RS00980 or WP_000444383.1

14. S-Adenosyl-L-methionine: 2-Hexaprenyl-6-hydroxyphenol methyltransferase
   2-Hexaprenyl-6-hydroxyphenol + S-Adenosyl-L-methionine ⇌ 2-Hexaprenyl-6-methoxyphenol + S-Adenosyl-L-homocysteine + proton  (cytosol)
   Genes: IKE_RS00980 or WP_000444383.1

15. S-Adenosyl-L-methionine:Isoandrocymbine O-methyltransferase
   S-Adenosyl-L-methionine + Isoandrocymbine ⇌ S-Adenosyl-L-homocysteine + proton + O-Methylandrocymbine  (cytosol)
   Genes: WP_000444383.1 or IKE_RS00980

16. S-adenosyl-L-methionine:juvenile hormone III acid O-methyltransferase
   S-Adenosyl-L-methionine + Juvenile hormone III acid ⇌ S-Adenosyl-L-homocysteine + Juvenile hormone III  (cytosol)
   Genes: IKE_RS00980 or WP_000444383.1

17. S-adenosyl-L-methionine:2-methyl-6-phytyl-1,4-benzoquinol C3-methyltransferase
   2-Methyl-6-phytylquinol + S-Adenosyl-L-methionine ⇌ 2,3-Dimethyl-5-phytylquinol + S-Adenosyl-L-homocysteine + proton  (cytosol)
   Genes: WP_000444383.1 or IKE_RS00980

18. S-adenosyl-L-methionine:16-methoxy-2,3-dihydro-3-hydroxytabersonine N-methyltransferase
   16-Methoxy-2,3-dihydro-3-hydroxytabersonine + S-Adenosyl-L-methionine ⇌ S-Adenosyl-L-homocysteine + Deacetoxyvindoline + proton  (cytosol)
   Genes: WP_000851108.1 or IKE_RS02610

19. S-Adenosyl-L-methionine:norephedrine N-methyltransferase
   S-Adenosyl-L-methionine + Norephedrine ⇌ S-Adenosyl-L-homocysteine + Ephedrine + proton  (cytosol)
   Genes: IKE_RS00980 or WP_000444383.1

20. S-adenosyl-L-methionine:nogalonic-acid O-methyltransferase
   S-Adenosyl-L-methionine + Nogalonic acid ⇌ S-Adenosyl-L-homocysteine + Nogalonic acid methyl ester  (cytosol)
   Genes: IKE_RS00980 or WP_000444383.1

21. S-Adenosyl-L-methionine:5,7,4-trihydroxyflavone 4-O-methyltransferase
   S-Adenosyl-L-methionine + Apigenin ⇌ Acacetin + S-Adenosyl-L-homocysteine + proton  (cytosol)
   Genes: IKE_RS12110 or WP_000229037.1

22. 2,7-dihydroxy-4-methoxyisoflavanone hydro-lyase
   2,7-Dihydroxy-4-methoxyisoflavanone ⇌ Formononetin + Water  (cytosol)
   Genes: WP_000811341.1

23. Deoxylimonate A-ring-lactonohydrolase
   Deoxylimonate + Water ⇌ Deoxylimononic acid D-ring-lactone + proton  (cytosol)
   Genes: IKE_RS03915 or IKE_RS27335

24. Gamma-Coniceine reductase
   gamma-Coniceine + Nicotinamide adenine dinucleotide phosphate - reduced ⇌ Coniine + Nicotinamide adenine dinucleotide phosphate  (cytosol)
   Genes: WP_000259555.1

25. hydroxycinnamoyl-CoA:anthocyanidin 3,5-diglucoside 5-O-glucoside-6-O-hydroxycinnamoyltransferase
   Caffeoyl-CoA + Pelargonidin 3,5-di-beta-D-glucoside ⇌ Coenzyme A + proton + Pelargonidin 3-glucoside 5-caffeoylglucoside  (cytosol)
   Genes: IKE_RS15740

26. hydroxycinnamoyl-CoA:anthocyanidin 3,5-diglucoside 5-O-glucoside-6-O-hydroxycinnamoyltransferase
   Caffeoyl-CoA + Delphinidin 3,5-diglucoside ⇌ Coenzyme A + Delphinidin 3-glucoside 5-caffoyl-glucoside + proton  (cytosol)
   Genes: IKE_RS15740

27. hydroxycinnamoyl-CoA:anthocyanidin 3,5-diglucoside 5-O-glucoside-6-O-hydroxycinnamoyltransferase
   4-coumaroyl-CoA(4-) + Pelargonidin 3,5-di-beta-D-glucoside ⇌ Pelargonidin 3-O-beta-D-glucoside 5-O-(6-coumaroyl-beta-D-glucoside) + Coenzyme A  (cytosol)
   Genes: IKE_RS15740

28. hydroxycinnamoyl-CoA:anthocyanidin 3,5-diglucoside 5-O-glucoside-6-O-hydroxycinnamoyltransferase
   4-coumaroyl-CoA(4-) + Delphinidin 3,5-diglucoside ⇌ Delphinidin 3-O-beta-D-glucoside 5-O-(6-coumaroyl-beta-D-glucoside) + Coenzyme A  (cytosol)
   Genes: IKE_RS15740

29. hydroxycinnamoyl-CoA:anthocyanidin 3,5-diglucoside 5-O-glucoside-6-O-hydroxycinnamoyltransferase
   Caffeoyl-CoA + Cyanin ⇌ Cyanidin 3-glucoside 5-caffeoylglucoside + Coenzyme A + proton  (cytosol)
   Genes: IKE_RS15740

30. hydroxycinnamoyl-CoA:anthocyanidin 3,5-diglucoside 5-O-glucoside-6-O-hydroxycinnamoyltransferase
   4-coumaroyl-CoA(4-) + Cyanin ⇌ Cyanidin 3-O-beta-D-glucoside 5-O-(6-coumaroyl-beta-D-glucoside) + Coenzyme A  (cytosol)
   Genes: IKE_RS15740

31. 2-hydroxy-2,3-dihydrogenistein hydro-lyase (genistein-forming)
   2-Hydroxy-2,3-dihydrogenistein ⇌ Genistein + Water  (cytosol)
   Genes: WP_000811341.1

32. Kievitone-hydrate hydro-lyase
   Kievitone hydrate ⇌ Water + Kievitone  (cytosol)
   Genes: IKE_RS13460

33. 4-Methylumbelliferyl-acetate acylhydrolase
   4-Methylumbelliferyl acetate + Water ⇌ Acetate + proton + Hymecromone  (cytosol)
   Genes: WP_016124284.1

34. (R)-mandelate:NAD+ 2-oxidoreductase
   Nicotinamide adenine dinucleotide + (R)-Mandelate ⇌ Benzoylformate + proton + Nicotinamide adenine dinucleotide - reduced  (cytosol)
   Genes: IKE_RS14415 or IKE_RS06690 or WP_000414846.1 or WP_000591710.1

35. (R)-(+)-Citronellal:NAD+ Oxidoreductase
   Water + Nicotinamide adenine dinucleotide + (R)-(+)-Citronellal ⇌ Citronellate + 2 proton + Nicotinamide adenine dinucleotide - reduced  (cytosol)
   Genes: IKE_RS14415 or WP_000591710.1 or IKE_RS06690 or WP_000414846.1

36. (S)-(-)-Citronellal:NAD+ Oxidoreductase
   Water + Nicotinamide adenine dinucleotide + (S)-3,7-Dimethyloct-6-enal ⇌ Citronellate + 2 proton + Nicotinamide adenine dinucleotide - reduced  (cytosol)
   Genes: IKE_RS14415 or IKE_RS06690 or WP_000414846.1 or WP_000591710.1

37. 2,7,4-trihydroxyisoflavanone hydro-lyase (daidzein-forming)
   2,7,4-Trihydroxyisoflavanone ⇌ Daidzein + Water  (cytosol)
   Genes: WP_000811341.1

38. UDPglucose:gibberellin 2-O-beta-D-glucosyltransferase
   Gibberellin 3 + UDPglucose ⇌ Gibberellin 2-O-beta-D-glucoside + proton + UDP  (cytosol)
   Genes: WP_016125886.1

39. violaxanthin-neoxanthin isomerase (epoxide-opening)
   Violaxanthin ⇌ Neoxanthin  (cytosol)
   Genes: WP_016124359.1 or WP_000721021.1 or WP_000109182.1 or IKE_RS07050 or WP_000703100.1 or WP_001042044.1 or WP_001166440.1 or WP_000871150.1

40. violaxanthin-neoxanthin isomerase (epoxide-opening)
   9-cis-Neoxanthin ⇌ 9-cis-Violaxanthin  (cytosol)
   Genes: WP_001042044.1 or WP_000721021.1 or WP_016124359.1 or WP_000109182.1 or WP_000703100.1 or IKE_RS07050 or WP_000871150.1 or WP_001166440.1